E_coli_iJO1366_cytosolic_SCC (ankueken/SCC): Cell Envelope Biosynthesis
Organism: Escherichia coli str. K-12 substr. MG1655
142 reactions and 49 genes.

1. Ethanolamine ammonia-lyase (ETHAAL), EC 4.3.1.7
   Ethanolamine → Acetaldehyde + Ammonium  (cytosol)
   Genes: eutC and eutB

2. fatty-acid-CoA ligase (decanoate transport via vectoral Co-A coupling) (FACOAL100t2pp), EC 6.2.1.3
   ATP [cytosol] + CoA [cytosol] + Decanoate (n-C10:0) [periplasm] + H+ [periplasm] → AMP [cytosol] + Decanoyl-CoA (n-C10:0CoA) [cytosol] + H+ [cytosol] + Diphosphate [cytosol]
   Genes: fadD or fadK

3. fatty-acid-CoA thioesterase (decanoate) (FACOAE100), EC 3.1.2.2
   Decanoyl-CoA (n-C10:0CoA) + H2O → CoA + Decanoate (n-C10:0) + H+  (cytosol)
   Genes: tesB

4. acyl-[acyl-carrier-protein] synthetase  (n-C10:0) (AACPS8), EC 6.2.1.20
   acyl carrier protein + ATP + Decanoate (n-C10:0) → AMP + Decanoyl-ACP (n-C10:0ACP) + Diphosphate  (cytosol)
   Genes: aas and acpP

5. 3-oxoacyl-[acyl-carrier-protein] synthase (n-C12:0) (3OAS120), EC 2.3.1.41
   Decanoyl-ACP (n-C10:0ACP) + H+ + Malonyl-[acyl-carrier protein] → 3-Oxododecanoyl-[acyl-carrier protein] + acyl carrier protein + CO2  (cytosol)
   Genes: fabF or fabB

6. 3-oxoacyl-[acyl-carrier-protein] reductase (n-C12:0) (3OAR120), EC 1.1.1.100
   3-Oxododecanoyl-[acyl-carrier protein] + H+ + NADPH → (R)-3-Hydroxydodecanoyl-[acyl-carrier protein] + NADP+  (cytosol)
   Genes: fabG

7. 3-hydroxyacyl-[acyl-carrier-protein] dehydratase (n-C12:0) (3HAD120), EC 4.2.1.61
   (R)-3-Hydroxydodecanoyl-[acyl-carrier protein] → H2O + trans-Dodec-2-enoyl-[acyl-carrier protein]  (cytosol)
   Genes: fabZ or fabA

8. enoyl-[acyl-carrier-protein] reductase (NADH) (n-C12:0) (EAR120x), EC 1.3.1.9
   H+ + NADH + trans-Dodec-2-enoyl-[acyl-carrier protein] → Dodecanoyl-ACP (n-C12:0ACP) + NAD+  (cytosol)
   Genes: fabI

9. 3-oxoacyl-[acyl-carrier-protein] synthase (n-C14:0) (3OAS140), EC 2.3.1.41
   Dodecanoyl-ACP (n-C12:0ACP) + H+ + Malonyl-[acyl-carrier protein] → 3-Oxotetradecanoyl-[acyl-carrier protein] + acyl carrier protein + CO2  (cytosol)
   Genes: fabB or fabF

10. 3-oxoacyl-[acyl-carrier-protein] reductase (n-C14:0) (3OAR140), EC 1.1.1.100
   3-Oxotetradecanoyl-[acyl-carrier protein] + H+ + NADPH → (R)-3-Hydroxytetradecanoyl-[acyl-carrier protein] + NADP+  (cytosol)
   Genes: fabG

11. 3-hydroxyacyl-[acyl-carrier-protein] dehydratase (n-C14:0) (3HAD140), EC 4.2.1.61
   (R)-3-Hydroxytetradecanoyl-[acyl-carrier protein] → H2O + trans-Tetradec-2-enoyl-[acyl-carrier protein]  (cytosol)
   Genes: fabA or fabZ

12. enoyl-[acyl-carrier-protein] reductase (NADH) (n-C14:0) (EAR140x), EC 1.3.1.9
   H+ + NADH + trans-Tetradec-2-enoyl-[acyl-carrier protein] → Myristoyl-ACP (n-C14:0ACP) + NAD+  (cytosol)
   Genes: fabI

13. 3-oxoacyl-[acyl-carrier-protein] synthase (n-C16:0) (3OAS160), EC 2.3.1.41
   H+ + Malonyl-[acyl-carrier protein] + Myristoyl-ACP (n-C14:0ACP) → 3-Oxohexadecanoyl-[acyl-carrier protein] + acyl carrier protein + CO2  (cytosol)
   Genes: fabB or fabF

14. 3-oxoacyl-[acyl-carrier-protein] reductase (n-C16:0) (3OAR160), EC 1.1.1.100
   3-Oxohexadecanoyl-[acyl-carrier protein] + H+ + NADPH → R-3-hydroxypalmitoyl-[acyl-carrier protein] + NADP+  (cytosol)
   Genes: fabG

15. 3-hydroxyacyl-[acyl-carrier-protein] dehydratase (n-C16:0) (3HAD160), EC 4.2.1.61
   R-3-hydroxypalmitoyl-[acyl-carrier protein] → H2O + trans-Hexadec-2-enoyl-[acyl-carrier protein]  (cytosol)
   Genes: fabA or fabZ

16. enoyl-[acyl-carrier-protein] reductase (NADH) (n-C16:0) (EAR160x), EC 1.3.1.9
   H+ + NADH + trans-Hexadec-2-enoyl-[acyl-carrier protein] → NAD+ + Palmitoyl-ACP (n-C16:0ACP)  (cytosol)
   Genes: fabI

17. 3-oxoacyl-[acyl-carrier-protein] synthase (n-C18:0) (3OAS180), EC 2.3.1.41
   H+ + Malonyl-[acyl-carrier protein] + Palmitoyl-ACP (n-C16:0ACP) → 3-Oxooctadecanoyl-[acyl-carrier protein] + acyl carrier protein + CO2  (cytosol)
   Genes: fabF or fabB

18. 3-oxoacyl-[acyl-carrier-protein] reductase (n-C18:0) (3OAR180), EC 1.1.1.100
   3-Oxooctadecanoyl-[acyl-carrier protein] + H+ + NADPH → (R)-3-Hydroxyoctadecanoyl-[acyl-carrier protein] + NADP+  (cytosol)
   Genes: fabG

19. 3-hydroxyacyl-[acyl-carrier-protein] dehydratase (n-C18:0) (3HAD180), EC 4.2.1.61
   (R)-3-Hydroxyoctadecanoyl-[acyl-carrier protein] → H2O + trans-octadec-2-enoyl-[acyl-carrier protein]  (cytosol)
   Genes: fabA or fabZ

20. enoyl-[acyl-carrier-protein] reductase (NADH) (n-C18:0) (EAR180x), EC 1.3.1.9
   H+ + NADH + trans-octadec-2-enoyl-[acyl-carrier protein] → NAD+ + Octadecanoyl-ACP (n-C18:0ACP)  (cytosol)
   Genes: fabI

21. enoyl-[acyl-carrier-protein] reductase (NADPH) (n-C18:0) (EAR180y), EC 1.3.1.10
   H+ + NADPH + trans-octadec-2-enoyl-[acyl-carrier protein] → NADP+ + Octadecanoyl-ACP (n-C18:0ACP)  (cytosol)
   Genes: fabI

22. 3-oxoacyl-[acyl-carrier-protein] reductase (n-C18:0) (3OAR180_rev), EC 1.1.1.100
   (R)-3-Hydroxyoctadecanoyl-[acyl-carrier protein] + NADP+ → 3-Oxooctadecanoyl-[acyl-carrier protein] + H+ + NADPH  (cytosol)
   Genes: fabG

23. acyl-[acyl-carrier-protein] synthetase (n-C14:0) (AACPS1), EC 6.2.1.20
   acyl carrier protein + ATP + tetradecanoate (n-C14:0) → AMP + Myristoyl-ACP (n-C14:0ACP) + Diphosphate  (cytosol)
   Genes: aas and acpP

24. fatty-acyl-ACP hydrolase (FA140ACPHi), EC 3.1.2.14
   H2O + Myristoyl-ACP (n-C14:0ACP) → acyl carrier protein + H+ + tetradecanoate (n-C14:0)  (cytosol)
   Genes: acpH

25. acyl-[acyl-carrier-protein] synthetase  (n-C14:1) (AACPS2), EC 6.2.1.20
   acyl carrier protein + ATP + tetradecenoate (n-C14:1) → AMP + Diphosphate + cis-tetradec-7-enoyl-[acyl-carrier protein] (n-C14:1)  (cytosol)
   Genes: aas and acpP

26. 3-oxoacyl-[acyl-carrier-protein] synthase (n-C16:1) (3OAS161), EC 2.3.1.41
   H+ + Malonyl-[acyl-carrier protein] + cis-tetradec-7-enoyl-[acyl-carrier protein] (n-C14:1) → 3-oxo-cis-palm-9-eoyl-[acyl-carrier protein] + acyl carrier protein + CO2  (cytosol)
   Genes: fabB

27. 3-oxoacyl-[acyl-carrier-protein] reductase (n-C16:1) (3OAR161), EC 1.1.1.100
   3-oxo-cis-palm-9-eoyl-[acyl-carrier protein] + H+ + NADPH → (R)-3-hydroxy-cis-palm-9-eoyl-[acyl-carrier protein] + NADP+  (cytosol)
   Genes: fabG

28. 3-hydroxyacyl-[acyl-carrier-protein] dehydratase (n-C16:1) (3HAD161), EC 4.2.1.61
   (R)-3-hydroxy-cis-palm-9-eoyl-[acyl-carrier protein] → H2O + trans-3-cis-9-palmitoleoyl-[acyl-carrier protein]  (cytosol)
   Genes: fabZ or fabA

29. enoyl-[acyl-carrier-protein] reductase (NADH) (n-C16:1) (EAR161x), EC 1.3.1.9
   H+ + NADH + trans-3-cis-9-palmitoleoyl-[acyl-carrier protein] → cis-hexadec-9-enoyl-[acyl-carrier protein] (n-C16:1) + NAD+  (cytosol)
   Genes: fabI

30. 3-oxoacyl-[acyl-carrier-protein] synthase (n-C18:1) (3OAS181), EC 2.3.1.41
   H+ + cis-hexadec-9-enoyl-[acyl-carrier protein] (n-C16:1) + Malonyl-[acyl-carrier protein] → 3-oxo-cis-vacc-11-enoyl-[acyl-carrier protein] + acyl carrier protein + CO2  (cytosol)
   Genes: fabF

31. 3-oxoacyl-[acyl-carrier-protein] reductase (n-C18:1) (3OAR181), EC 1.1.1.100
   3-oxo-cis-vacc-11-enoyl-[acyl-carrier protein] + H+ + NADPH → (R)-3-hydroxy-cis-vacc-11-enoyl-[acyl-carrier protein] + NADP+  (cytosol)
   Genes: fabG

32. 3-hydroxyacyl-[acyl-carrier-protein] dehydratase (n-C18:1) (3HAD181), EC 4.2.1.61
   (R)-3-hydroxy-cis-vacc-11-enoyl-[acyl-carrier protein] → H2O + trans-3-cis-11-vacceoyl-[acyl-carrier protein]  (cytosol)
   Genes: fabA or fabZ

33. enoyl-[acyl-carrier-protein] reductase (NADH) (n-C18:1) (EAR181x), EC 1.3.1.9
   H+ + NADH + trans-3-cis-11-vacceoyl-[acyl-carrier protein] → NAD+ + cis-octadec-11-enoyl-[acyl-carrier protein] (n-C18:1)  (cytosol)
   Genes: fabI

34. enoyl-[acyl-carrier-protein] reductase (NADPH) (n-C18:1) (EAR181y), EC 1.3.1.10
   H+ + NADPH + trans-3-cis-11-vacceoyl-[acyl-carrier protein] → NADP+ + cis-octadec-11-enoyl-[acyl-carrier protein] (n-C18:1)  (cytosol)
   Genes: fabI

35. acyl-[acyl-carrier-protein] synthetase  (n-C16:0) (AACPS3), EC 6.2.1.20
   acyl carrier protein + ATP + Hexadecanoate (n-C16:0) → AMP + Palmitoyl-ACP (n-C16:0ACP) + Diphosphate  (cytosol)
   Genes: aas and acpP

36. fatty-acyl-ACP hydrolase (FA160ACPHi), EC 3.1.2.14
   H2O + Palmitoyl-ACP (n-C16:0ACP) → acyl carrier protein + H+ + Hexadecanoate (n-C16:0)  (cytosol)
   Genes: acpH

37. acyl-[acyl-carrier-protein] synthetase  (n-C16:1) (AACPS4), EC 6.2.1.20
   acyl carrier protein + ATP + Hexadecenoate (n-C16:1) → AMP + cis-hexadec-9-enoyl-[acyl-carrier protein] (n-C16:1) + Diphosphate  (cytosol)
   Genes: aas and acpP

38. fatty-acyl-ACP hydrolase (FA161ACPHi), EC 3.1.2.14
   H2O + cis-hexadec-9-enoyl-[acyl-carrier protein] (n-C16:1) → acyl carrier protein + H+ + Hexadecenoate (n-C16:1)  (cytosol)
   Genes: acpH

39. acyl-[acyl-carrier-protein] synthetase  (n-C18:1) (AACPS5), EC 6.2.1.20
   acyl carrier protein + ATP + octadecenoate (n-C18:1) → AMP + cis-octadec-11-enoyl-[acyl-carrier protein] (n-C18:1) + Diphosphate  (cytosol)
   Genes: aas and acpP

40. acyl-[acyl-carrier-protein] synthetase  (n-C18:0) (AACPS6), EC 6.2.1.20
   acyl carrier protein + ATP + octadecanoate (n-C18:0) → AMP + Octadecanoyl-ACP (n-C18:0ACP) + Diphosphate  (cytosol)
   Genes: aas and acpP

41. acyl-[acyl-carrier-protein] synthetase  (n-C12:0) (AACPS7), EC 6.2.1.20
   acyl carrier protein + ATP + Dodecanoate (n-C12:0) → AMP + Dodecanoyl-ACP (n-C12:0ACP) + Diphosphate  (cytosol)
   Genes: aas and acpP

42. fatty-acyl-ACP hydrolase (FA120ACPHi), EC 3.1.2.14
   Dodecanoyl-ACP (n-C12:0ACP) + H2O → acyl carrier protein + Dodecanoate (n-C12:0) + H+  (cytosol)
   Genes: acpH

43. acyl-[acyl-carrier-protein] synthetase  (n-C8:0) (AACPS9), EC 6.2.1.20
   acyl carrier protein + ATP + octanoate (n-C8:0) → AMP + Octanoyl-ACP (n-C8:0ACP) + Diphosphate  (cytosol)
   Genes: aas and acpP

44. 3-oxoacyl-[acyl-carrier-protein] synthase (n-C10:0) (3OAS100), EC 2.3.1.41
   H+ + Malonyl-[acyl-carrier protein] + Octanoyl-ACP (n-C8:0ACP) → 3-Oxodecanoyl-[acyl-carrier protein] + acyl carrier protein + CO2  (cytosol)
   Genes: fabB or fabF

45. 3-oxoacyl-[acyl-carrier-protein] reductase (n-C10:0) (3OAR100), EC 1.1.1.100
   3-Oxodecanoyl-[acyl-carrier protein] + H+ + NADPH → (R)-3-Hydroxydecanoyl-[acyl-carrier protein] + NADP+  (cytosol)
   Genes: fabG

46. 3-hydroxyacyl-[acyl-carrier-protein] dehydratase (n-C10:0) (3HAD100), EC 4.2.1.60
   (R)-3-Hydroxydecanoyl-[acyl-carrier protein] → H2O + trans-Dec-2-enoyl-[acyl-carrier protein]  (cytosol)
   Genes: fabA or fabZ

47. enoyl-[acyl-carrier-protein] reductase (NADH) (n-C10:0) (EAR100x), EC 1.3.1.9
   H+ + NADH + trans-Dec-2-enoyl-[acyl-carrier protein] → Decanoyl-ACP (n-C10:0ACP) + NAD+  (cytosol)
   Genes: fabI

48. fatty-acyl-ACP hydrolase (FA100ACPHi), EC 3.1.2.14
   Decanoyl-ACP (n-C10:0ACP) + H2O → acyl carrier protein + Decanoate (n-C10:0) + H+  (cytosol)
   Genes: acpH

49. enoyl-[acyl-carrier-protein] reductase (NADPH) (n-C10:0) (EAR100y), EC 1.3.1.10
   H+ + NADPH + trans-Dec-2-enoyl-[acyl-carrier protein] → Decanoyl-ACP (n-C10:0ACP) + NADP+  (cytosol)
   Genes: fabI

50. trans-2-decenoyl-ACP isomerase (T2DECAI)
   trans-Dec-2-enoyl-[acyl-carrier protein] → cis-dec-3-enoyl-[acyl-carrier protein] (n-C10:1)  (cytosol)
   Genes: fabA

51. 3-oxoacyl-[acyl-carrier-protein] synthase (n-C12:1) (3OAS121), EC 2.3.1.41
   cis-dec-3-enoyl-[acyl-carrier protein] (n-C10:1) + H+ + Malonyl-[acyl-carrier protein] → 3-oxo-cis-dodec-5-enoyl-[acyl-carrier protein] + acyl carrier protein + CO2  (cytosol)
   Genes: fabB

52. 3-oxoacyl-[acyl-carrier-protein] reductase (n-C12:1) (3OAR121), EC 1.1.1.100
   3-oxo-cis-dodec-5-enoyl-[acyl-carrier protein] + H+ + NADPH → (R)-3-hydroxy-cis-dodec-5-enoyl-[acyl-carrier protein] + NADP+  (cytosol)
   Genes: fabG

53. 3-hydroxyacyl-[acyl-carrier-protein] dehydratase (n-C12:1) (3HAD121), EC 4.2.1.61
   (R)-3-hydroxy-cis-dodec-5-enoyl-[acyl-carrier protein] → H2O + trans-3-cis-5-dodecenoyl-[acyl-carrier protein]  (cytosol)
   Genes: fabZ or fabA

54. enoyl-[acyl-carrier-protein] reductase (NADH) (n-C12:1) (EAR121x), EC 1.3.1.9
   H+ + NADH + trans-3-cis-5-dodecenoyl-[acyl-carrier protein] → cis-dodec-5-enoyl-[acyl-carrier protein] (n-C12:1) + NAD+  (cytosol)
   Genes: fabI

55. 3-oxoacyl-[acyl-carrier-protein] synthase (n-C14:1) (3OAS141), EC 2.3.1.41
   cis-dodec-5-enoyl-[acyl-carrier protein] (n-C12:1) + H+ + Malonyl-[acyl-carrier protein] → 3-oxo-cis-myristol-7-eoyl-[acyl-carrier protein] + acyl carrier protein + CO2  (cytosol)
   Genes: fabB

56. 3-oxoacyl-[acyl-carrier-protein] reductase (n-C14:1) (3OAR141), EC 1.1.1.100
   3-oxo-cis-myristol-7-eoyl-[acyl-carrier protein] + H+ + NADPH → (R)-3-hydroxy-cis-myristol-7-eoyl-[acyl-carrier protein] + NADP+  (cytosol)
   Genes: fabG

57. 3-hydroxyacyl-[acyl-carrier-protein] dehydratase (n-C14:1) (3HAD141), EC 4.2.1.61
   (R)-3-hydroxy-cis-myristol-7-eoyl-[acyl-carrier protein] → H2O + trans-3-cis-7-myristoleoyl-[acyl-carrier protein]  (cytosol)
   Genes: fabA or fabZ

58. enoyl-[acyl-carrier-protein] reductase (NADH) (n-C14:1) (EAR141x), EC 1.3.1.9
   H+ + NADH + trans-3-cis-7-myristoleoyl-[acyl-carrier protein] → NAD+ + cis-tetradec-7-enoyl-[acyl-carrier protein] (n-C14:1)  (cytosol)
   Genes: fabI

59. fatty-acyl-ACP hydrolase (FA141ACPHi), EC 3.1.2.14
   H2O + cis-tetradec-7-enoyl-[acyl-carrier protein] (n-C14:1) → acyl carrier protein + H+ + tetradecenoate (n-C14:1)  (cytosol)
   Genes: acpH

60. enoyl-[acyl-carrier-protein] reductase (NADPH) (n-C14:1) (EAR141y), EC 1.3.1.10
   H+ + NADPH + trans-3-cis-7-myristoleoyl-[acyl-carrier protein] → NADP+ + cis-tetradec-7-enoyl-[acyl-carrier protein] (n-C14:1)  (cytosol)
   Genes: fabI

61. enoyl-[acyl-carrier-protein] reductase (NADPH) (n-C12:1) (EAR121y), EC 1.3.1.10
   H+ + NADPH + trans-3-cis-5-dodecenoyl-[acyl-carrier protein] → cis-dodec-5-enoyl-[acyl-carrier protein] (n-C12:1) + NADP+  (cytosol)
   Genes: fabI

62. trans-2-decenoyl-ACP isomerase (T2DECAI_rev)
   cis-dec-3-enoyl-[acyl-carrier protein] (n-C10:1) → trans-Dec-2-enoyl-[acyl-carrier protein]  (cytosol)
   Genes: fabA

63. 3-oxoacyl-[acyl-carrier-protein] reductase (n-C10:0) (3OAR100_rev), EC 1.1.1.100
   (R)-3-Hydroxydecanoyl-[acyl-carrier protein] + NADP+ → 3-Oxodecanoyl-[acyl-carrier protein] + H+ + NADPH  (cytosol)
   Genes: fabG

64. fatty-acyl-ACP hydrolase (FA80ACPHi), EC 3.1.2.14
   H2O + Octanoyl-ACP (n-C8:0ACP) → acyl carrier protein + H+ + octanoate (n-C8:0)  (cytosol)
   Genes: acpH

65. enoyl-[acyl-carrier-protein] reductase (NADPH) (n-C16:1) (EAR161y), EC 1.3.1.10
   H+ + NADPH + trans-3-cis-9-palmitoleoyl-[acyl-carrier protein] → cis-hexadec-9-enoyl-[acyl-carrier protein] (n-C16:1) + NADP+  (cytosol)
   Genes: fabI

66. enoyl-[acyl-carrier-protein] reductase (NADPH) (n-C16:0) (EAR160y), EC 1.3.1.10
   H+ + NADPH + trans-Hexadec-2-enoyl-[acyl-carrier protein] → NADP+ + Palmitoyl-ACP (n-C16:0ACP)  (cytosol)
   Genes: fabI

67. 3-oxoacyl-[acyl-carrier-protein] reductase (n-C16:0) (3OAR160_rev), EC 1.1.1.100
   R-3-hydroxypalmitoyl-[acyl-carrier protein] + NADP+ → 3-Oxohexadecanoyl-[acyl-carrier protein] + H+ + NADPH  (cytosol)
   Genes: fabG

68. enoyl-[acyl-carrier-protein] reductase (NADPH) (n-C14:0) (EAR140y), EC 1.3.1.10
   H+ + NADPH + trans-Tetradec-2-enoyl-[acyl-carrier protein] → Myristoyl-ACP (n-C14:0ACP) + NADP+  (cytosol)
   Genes: fabI

69. 3-oxoacyl-[acyl-carrier-protein] reductase (n-C14:0) (3OAR140_rev), EC 1.1.1.100
   (R)-3-Hydroxytetradecanoyl-[acyl-carrier protein] + NADP+ → 3-Oxotetradecanoyl-[acyl-carrier protein] + H+ + NADPH  (cytosol)
   Genes: fabG

70. enoyl-[acyl-carrier-protein] reductase (NADPH) (n-C12:0) (EAR120y), EC 1.3.1.10
   H+ + NADPH + trans-Dodec-2-enoyl-[acyl-carrier protein] → Dodecanoyl-ACP (n-C12:0ACP) + NADP+  (cytosol)
   Genes: fabI

71. 3-oxoacyl-[acyl-carrier-protein] reductase (n-C12:0) (3OAR120_rev), EC 1.1.1.100
   (R)-3-Hydroxydodecanoyl-[acyl-carrier protein] + NADP+ → 3-Oxododecanoyl-[acyl-carrier protein] + H+ + NADPH  (cytosol)
   Genes: fabG

72. fatty-acid-CoA ligase (dodecanoate transport via vectoral Co-A coupling) (FACOAL120t2pp), EC 6.2.1.3
   ATP [cytosol] + CoA [cytosol] + Dodecanoate (n-C12:0) [periplasm] + H+ [periplasm] → AMP [cytosol] + Dodecanoyl-CoA (n-C12:0CoA) [cytosol] + H+ [cytosol] + Diphosphate [cytosol]
   Genes: fadK or fadD

73. fatty-acid-CoA thioesterase (dodecanoate) (FACOAE120), EC 3.1.2.2
   Dodecanoyl-CoA (n-C12:0CoA) + H2O → CoA + Dodecanoate (n-C12:0) + H+  (cytosol)
   Genes: tesB

74. fatty-acid-CoA ligase (tetradecanoate transport via vectoral Co-A coupling) (FACOAL140t2pp), EC 6.2.1.3
   ATP [cytosol] + CoA [cytosol] + H+ [periplasm] + tetradecanoate (n-C14:0) [periplasm] → AMP [cytosol] + H+ [cytosol] + Diphosphate [cytosol] + Tetradecanoyl-CoA (n-C14:0CoA) [cytosol]
   Genes: fadK or fadD

75. fatty-acid-CoA thioesterase (tetradecanoate) (FACOAE140), EC 3.1.2.2
   H2O + Tetradecanoyl-CoA (n-C14:0CoA) → CoA + H+ + tetradecanoate (n-C14:0)  (cytosol)
   Genes: tesB

76. fatty-acid-CoA ligase (tetradecenoate transport via vectoral Co-A coupling) (FACOAL141t2pp), EC 6.2.1.3
   ATP [cytosol] + CoA [cytosol] + H+ [periplasm] + tetradecenoate (n-C14:1) [periplasm] → AMP [cytosol] + H+ [cytosol] + Diphosphate [cytosol] + Tetradecenoyl-CoA (n-C14:1CoA) [cytosol]
   Genes: fadK or fadD

77. fatty-acid-CoA thioesterase (tetradecenoate) (FACOAE141)
   H2O + Tetradecenoyl-CoA (n-C14:1CoA) → CoA + H+ + tetradecenoate (n-C14:1)  (cytosol)
   Genes: tesB

78. fatty-acid-CoA ligase (hexadecanoate transport via vectoral Co-A coupling) (FACOAL160t2pp), EC 6.2.1.3
   ATP [cytosol] + CoA [cytosol] + H+ [periplasm] + Hexadecanoate (n-C16:0) [periplasm] → AMP [cytosol] + H+ [cytosol] + Palmitoyl-CoA (n-C16:0CoA) [cytosol] + Diphosphate [cytosol]
   Genes: fadK or fadD

79. fatty-acid-CoA thioesterase (hexadecanoate) (FACOAE160), EC 3.1.2.2, 3.1.2.22
   H2O + Palmitoyl-CoA (n-C16:0CoA) → CoA + H+ + Hexadecanoate (n-C16:0)  (cytosol)
   Genes: tesB

80. fatty-acid-CoA ligase (hexadecenoate transport via vectoral Co-A coupling) (FACOAL161t2pp), EC 6.2.1.3
   ATP [cytosol] + CoA [cytosol] + H+ [periplasm] + Hexadecenoate (n-C16:1) [periplasm] → AMP [cytosol] + H+ [cytosol] + Hexadecenoyl-CoA (n-C16:1CoA) [cytosol] + Diphosphate [cytosol]
   Genes: fadD or fadK

81. fatty-acid-CoA thioesterase (hexadecenoate) (FACOAE161)
   H2O + Hexadecenoyl-CoA (n-C16:1CoA) → CoA + H+ + Hexadecenoate (n-C16:1)  (cytosol)
   Genes: tesB

82. fatty-acid-CoA ligase (octadecanoate transport via vectoral Co-A coupling) (FACOAL180t2pp), EC 6.2.1.3
   ATP [cytosol] + CoA [cytosol] + H+ [periplasm] + octadecanoate (n-C18:0) [periplasm] → AMP [cytosol] + H+ [cytosol] + Diphosphate [cytosol] + Stearoyl-CoA (n-C18:0CoA) [cytosol]
   Genes: fadK or fadD

83. fatty-acid-CoA thioesterase (octadecanoate) (FACOAE180), EC 3.1.2.2
   H2O + Stearoyl-CoA (n-C18:0CoA) → CoA + H+ + octadecanoate (n-C18:0)  (cytosol)
   Genes: tesB

84. fatty-acid-CoA ligase (octadecenoate transport via vectoral Co-A coupling) (FACOAL181t2pp), EC 6.2.1.3
   ATP [cytosol] + CoA [cytosol] + H+ [periplasm] + octadecenoate (n-C18:1) [periplasm] → AMP [cytosol] + H+ [cytosol] + Octadecenoyl-CoA (n-C18:1CoA) [cytosol] + Diphosphate [cytosol]
   Genes: fadD or fadK

85. fatty-acid-CoA thioesterase (octadecenoate) (FACOAE181)
   H2O + Octadecenoyl-CoA (n-C18:1CoA) → CoA + H+ + octadecenoate (n-C18:1)  (cytosol)
   Genes: tesB

86. fatty-acid-CoA ligase (hexanoate transport via vectoral Co-A coupling) (FACOAL60t2pp), EC 6.2.1.3
   ATP [cytosol] + CoA [cytosol] + H+ [periplasm] + Hexanoate (n-C6:0) [periplasm] → AMP [cytosol] + H+ [cytosol] + Hexanoyl-CoA (n-C6:0CoA) [cytosol] + Diphosphate [cytosol]
   Genes: fadD or fadK

87. fatty-acid-CoA thioesterase (hexanoate) (FACOAE60)
   H2O + Hexanoyl-CoA (n-C6:0CoA) → CoA + H+ + Hexanoate (n-C6:0)  (cytosol)
   Genes: tesB

88. fatty-acid-CoA ligase (octanoate transport via vectoral Co-A coupling) (FACOAL80t2pp), EC 6.2.1.3
   ATP [cytosol] + CoA [cytosol] + H+ [periplasm] + octanoate (n-C8:0) [periplasm] → AMP [cytosol] + H+ [cytosol] + Octanoyl-CoA (n-C8:0CoA) [cytosol] + Diphosphate [cytosol]
   Genes: fadD or fadK

89. fatty-acid-CoA thioesterase (octanoate) (FACOAE80)
   H2O + Octanoyl-CoA (n-C8:0CoA) → CoA + H+ + octanoate (n-C8:0)  (cytosol)
   Genes: tesB

90. glucose-1-phosphate thymidylyltransferase (G1PTT), EC 2.7.7.24
   dTTP + D-Glucose 1-phosphate + H+ → dTDPglucose + Diphosphate  (cytosol)
   Genes: rfbA or rffH

91. dTDPglucose 4,6-dehydratase (TDPGDH), EC 4.2.1.46
   dTDPglucose → dTDP-4-dehydro-6-deoxy-D-glucose + H2O  (cytosol)
   Genes: rffG or rfbB

92. dTDP-4-amino-4,6-dideoxy-D-glucose transaminase (TDPAGTA), EC 2.6.1.33
   dTDP-4-dehydro-6-deoxy-D-glucose + L-Glutamate → 2-Oxoglutarate + dTDP-4-amino-4,6-dideoxy-D-galactose  (cytosol)
   Genes: wecE

93. dTDP-4-amino-4,6-dideoxy-D-glucose acetyltransferase (TDPADGAT), EC 2.3.1.210
   Acetyl-CoA + dTDP-4-amino-4,6-dideoxy-D-galactose → CoA + dTDP-4-acetamido-4,6-dideoxy-D-galactose + H+  (cytosol)
   Genes: rffC

94. dTDP-N-4-acetamido-4,6-dideoxy-D-galactose transferase (AADDGT), EC 2.4.1.325
   dTDP-4-acetamido-4,6-dideoxy-D-galactose + Undecaprenyl-diphospho-N-acetylglucosamine-N-acetylmannosaminuronate → dTDP + H+ + Undecaprenyl-diphospho N-acetylglucosamine-N-acetylmannosaminuronate-N-acetamido-4,6-dideoxy-D-galactose  (cytosol)
   Genes: wecF

95. dTDP-4-dehydrorhamnose 3,5-epimerase (TDPDRE), EC 5.1.3.13
   dTDP-4-dehydro-6-deoxy-D-glucose → dTDP-4-dehydro-6-deoxy-L-mannose  (cytosol)
   Genes: rfbC

96. dTDP-4-dehydrorhamnose reductase (TDPDRR), EC 1.1.1.133
   dTDP-4-dehydro-6-deoxy-L-mannose + H+ + NADPH → dTDP-L-rhamnose + NADP+  (cytosol)
   Genes: rfbD

97. UTP-glucose-1-phosphate uridylyltransferase (irreversible) (GALUi), EC 2.7.7.9
   D-Glucose 1-phosphate + H+ + UTP → Diphosphate + UDPglucose  (cytosol)
   Genes: galU

98. UDPglucose 6-dehydrogenase (UDPGD), EC 1.1.1.22
   H2O + 2 NAD+ + UDPglucose → 3 H+ + 2 NADH + UDP-D-glucuronate  (cytosol)
   Genes: ugd

99. glutamine-fructose-6-phosphate transaminase (GF6PTA), EC 2.6.1.16
   D-Fructose 6-phosphate + L-Glutamine → D-Glucosamine 6-phosphate + L-Glutamate  (cytosol)
   Genes: glmS

100. phosphoglucosamine mutase (PGAMT_rev), EC 5.4.2.10
   D-Glucosamine 6-phosphate → D-Glucosamine 1-phosphate  (cytosol)
   Genes: glmM

101. glucosamine-1-phosphate N-acetyltransferase (G1PACT), EC 2.3.1.157
   Acetyl-CoA + D-Glucosamine 1-phosphate → N-Acetyl-D-glucosamine 1-phosphate + CoA + H+  (cytosol)
   Genes: glmU

102. UDP-N-acetylglucosamine diphosphorylase (UAGDP), EC 2.7.7.23
   N-Acetyl-D-glucosamine 1-phosphate + H+ + UTP → Diphosphate + UDP-N-acetyl-D-glucosamine  (cytosol)
   Genes: glmU

103. UDP-N-acetylglucosamine:undecaprenylphosphate N-acetylglucosamine -1-phosphate transferase (ACGAMT)
   UDP-N-acetyl-D-glucosamine + Undecaprenyl phosphate → UMP + Undecaprenyl diphospho N-acetyl-glucosamine  (cytosol)
   Genes: wecA

104. UDP-N-acetyl-D-mannosaminuronic acid transferase (ACMAMUT), EC 2.4.1.180
   UDP-N-acetyl-D-mannosaminouronate + Undecaprenyl diphospho N-acetyl-glucosamine → H+ + UDP + Undecaprenyl-diphospho-N-acetylglucosamine-N-acetylmannosaminuronate  (cytosol)
   Genes: rffM

105. UDP-N-acetylglucosamine 2-epimerase (UAG2E), EC 5.1.3.14
   UDP-N-acetyl-D-glucosamine → UDP-N-acetyl-D-mannosamine  (cytosol)
   Genes: wecB

106. UDP-N-acetyl-D-mannosamine oxidoreductase (UACMAMO), EC 1.1.1.336
   H2O + 2 NAD+ + UDP-N-acetyl-D-mannosamine → 3 H+ + 2 NADH + UDP-N-acetyl-D-mannosaminouronate  (cytosol)
   Genes: wecC

107. UDP-N-acetylglucosamine 2-epimerase (UAG2E_rev), EC 5.1.3.14
   UDP-N-acetyl-D-mannosamine → UDP-N-acetyl-D-glucosamine  (cytosol)
   Genes: wecB

108. UDP-N-acetylglucosamine 1-carboxyvinyltransferase (UAGCVT), EC 2.5.1.7
   Phosphoenolpyruvate + UDP-N-acetyl-D-glucosamine → Phosphate + UDP-N-acetyl-3-O-(1-carboxyvinyl)-D-glucosamine  (cytosol)
   Genes: murA

109. UDP-N-acetylenolpyruvoylglucosamine reductase (UAPGR), EC 1.1.1.158
   H+ + NADPH + UDP-N-acetyl-3-O-(1-carboxyvinyl)-D-glucosamine → NADP+ + UDP-N-acetylmuramate  (cytosol)
   Genes: murB

110. UDP-N-acetylmuramoyl-L-alanine synthetase (UAMAS), EC 6.3.2.8
   L-Alanine + ATP + UDP-N-acetylmuramate → ADP + H+ + Phosphate + UDP-N-acetylmuramoyl-L-alanine  (cytosol)
   Genes: murC

111. UDP-N-acetylmuramoyl-L-alanyl-D-glutamate synthetase (UAMAGS), EC 6.3.2.9
   ATP + D-Glutamate + UDP-N-acetylmuramoyl-L-alanine → ADP + H+ + Phosphate + UDP-N-acetylmuramoyl-L-alanyl-D-glutamate  (cytosol)
   Genes: murD

112. UDP-N-acetylmuramoyl-L-alanyl-D-glutamyl-meso-2,6-diaminopimelate synthetase (UAAGDS), EC 6.3.2.13
   meso-2,6-Diaminoheptanedioate + ATP + UDP-N-acetylmuramoyl-L-alanyl-D-glutamate → ADP + H+ + Phosphate + UDP-N-acetylmuramoyl-L-alanyl-D-gamma-glutamyl-meso-2,6-diaminopimelate  (cytosol)
   Genes: murE

113. UDP-N-acetylmuramoyl-L-alanyl-D-glutamyl-meso-2,6-diaminopimeloyl-D-alanyl-D-alanine synthetase (UGMDDS), EC 6.3.2.15
   D-Alanyl-D-alanine + ATP + UDP-N-acetylmuramoyl-L-alanyl-D-gamma-glutamyl-meso-2,6-diaminopimelate → ADP + H+ + Phosphate + UDP-N-acetylmuramoyl-L-alanyl-D-glutamyl-meso-2,6-diaminopimeloyl-D-alanyl-D-alanine  (cytosol)
   Genes: murF

114. phospho-N-acetylmuramoyl-pentapeptide-transferase (meso-2,6-diaminopimelate) (PAPPT3), EC 2.7.8.13
   Undecaprenyl phosphate + UDP-N-acetylmuramoyl-L-alanyl-D-glutamyl-meso-2,6-diaminopimeloyl-D-alanyl-D-alanine → Undecaprenyl-diphospho-N-acetylmuramoyl-L-alanyl-D-glutamyl-meso-2,6-diaminopimeloyl-D-alanyl-D-alanine + UMP  (cytosol)
   Genes: mraY

115. UDP-N-acetylglucosamine-N-acetylmuramyl-(pentapeptide)pyrophosphoryl-undecaprenol N-acetylglucosamine transferase (UAGPT3), EC 2.4.1.227
   UDP-N-acetyl-D-glucosamine + Undecaprenyl-diphospho-N-acetylmuramoyl-L-alanyl-D-glutamyl-meso-2,6-diaminopimeloyl-D-alanyl-D-alanine → H+ + Undecaprenyl-diphospho-N-acetylmuramoyl-(N-acetylglucosamine)-L-ala-D-glu-meso-2,6-diaminopimeloyl-D-ala-D-ala + UDP  (cytosol)
   Genes: murG

116. phosphoglucosamine mutase (PGAMT), EC 5.4.2.10
   D-Glucosamine 1-phosphate → D-Glucosamine 6-phosphate  (cytosol)
   Genes: glmM

117. glutamate racemase (GLUR_rev), EC 5.1.1.3
   L-Glutamate → D-Glutamate  (cytosol)
   Genes: murI

118. glutamate racemase (GLUR), EC 5.1.1.3
   D-Glutamate → L-Glutamate  (cytosol)
   Genes: murI

119. undecaprenyl-diphosphatase (UDCPDP), EC 3.6.1.27
   H2O + Undecaprenyl diphosphate → H+ + Phosphate + Undecaprenyl phosphate  (cytosol)
   Genes: ybjG or pgpB or bacA

120. undecaprenyl-diphosphatase (periplasm) (UDCPDPpp), EC 3.6.1.27
   H2O + Undecaprenyl diphosphate → H+ + Phosphate + Undecaprenyl phosphate  (periplasm)
   Genes: pgpB or bacA or ybjG

121. 3-hydroxyacyl-[acyl-carrier-protein] dehydratase (n-C4:0) (3HAD40), EC 4.2.1.58
   (3R)-3-Hydroxyacyl-[acyl-carrier protein] → But-2-enoyl-[acyl-carrier protein] + H2O  (cytosol)
   Genes: fabA or fabZ

122. enoyl-[acyl-carrier-protein] reductase (NADH) (n-C4:0) (EAR40x), EC 1.3.1.9
   But-2-enoyl-[acyl-carrier protein] + H+ + NADH → Butyryl-ACP (n-C4:0ACP) + NAD+  (cytosol)
   Genes: fabI

123. 3-oxoacyl-[acyl-carrier-protein] synthase (n-C6:0) (3OAS60), EC 2.3.1.41
   Butyryl-ACP (n-C4:0ACP) + H+ + Malonyl-[acyl-carrier protein] → 3-Oxohexanoyl-[acyl-carrier protein] + acyl carrier protein + CO2  (cytosol)
   Genes: fabF or fabB

124. 3-oxoacyl-[acyl-carrier-protein] reductase (n-C6:0) (3OAR60), EC 1.1.1.100
   3-Oxohexanoyl-[acyl-carrier protein] + H+ + NADPH → (R)-3-Hydroxyhexanoyl-[acyl-carrier protein] + NADP+  (cytosol)
   Genes: fabG

125. 3-hydroxyacyl-[acyl-carrier-protein] dehydratase (n-C6:0) (3HAD60), EC 4.2.1.58
   (R)-3-Hydroxyhexanoyl-[acyl-carrier protein] → H2O + trans-Hex-2-enoyl-[acyl-carrier protein]  (cytosol)
   Genes: fabA or fabZ

126. enoyl-[acyl-carrier-protein] reductase (NADH) (n-C6:0) (EAR60x), EC 1.3.1.9
   H+ + NADH + trans-Hex-2-enoyl-[acyl-carrier protein] → Hexanoyl-ACP (n-C6:0ACP) + NAD+  (cytosol)
   Genes: fabI

127. 3-oxoacyl-[acyl-carrier-protein] synthase (n-C8:0) (3OAS80), EC 2.3.1.41
   H+ + Hexanoyl-ACP (n-C6:0ACP) + Malonyl-[acyl-carrier protein] → 3-Oxooctanoyl-[acyl-carrier protein] + acyl carrier protein + CO2  (cytosol)
   Genes: fabB or fabF

128. 3-oxoacyl-[acyl-carrier-protein] reductase (n-C8:0) (3OAR80), EC 1.1.1.100
   3-Oxooctanoyl-[acyl-carrier protein] + H+ + NADPH → (R)-3-Hydroxyoctanoyl-[acyl-carrier protein] + NADP+  (cytosol)
   Genes: fabG

129. 3-hydroxyacyl-[acyl-carrier-protein] dehydratase (n-C8:0) (3HAD80), EC 4.2.1.58
   (R)-3-Hydroxyoctanoyl-[acyl-carrier protein] → H2O + trans-Oct-2-enoyl-[acyl-carrier protein]  (cytosol)
   Genes: fabA or fabZ

130. enoyl-[acyl-carrier-protein] reductase (NADH) (n-C8:0) (EAR80x), EC 1.3.1.9
   H+ + NADH + trans-Oct-2-enoyl-[acyl-carrier protein] → NAD+ + Octanoyl-ACP (n-C8:0ACP)  (cytosol)
   Genes: fabI

131. enoyl-[acyl-carrier-protein] reductase (NADPH) (n-C8:0) (EAR80y), EC 1.3.1.10
   H+ + NADPH + trans-Oct-2-enoyl-[acyl-carrier protein] → NADP+ + Octanoyl-ACP (n-C8:0ACP)  (cytosol)
   Genes: fabI

132. 3-oxoacyl-[acyl-carrier-protein] reductase (n-C8:0) (3OAR80_rev), EC 1.1.1.100
   (R)-3-Hydroxyoctanoyl-[acyl-carrier protein] + NADP+ → 3-Oxooctanoyl-[acyl-carrier protein] + H+ + NADPH  (cytosol)
   Genes: fabG

133. enoyl-[acyl-carrier-protein] reductase (NADPH) (n-C6:0) (EAR60y), EC 1.3.1.10
   H+ + NADPH + trans-Hex-2-enoyl-[acyl-carrier protein] → Hexanoyl-ACP (n-C6:0ACP) + NADP+  (cytosol)
   Genes: fabI

134. 3-oxoacyl-[acyl-carrier-protein] reductase (n-C6:0) (3OAR60_rev), EC 1.1.1.100
   (R)-3-Hydroxyhexanoyl-[acyl-carrier protein] + NADP+ → 3-Oxohexanoyl-[acyl-carrier protein] + H+ + NADPH  (cytosol)
   Genes: fabG

135. enoyl-[acyl-carrier-protein] reductase (NADPH) (n-C4:0) (EAR40y), EC 1.3.1.10
   But-2-enoyl-[acyl-carrier protein] + H+ + NADPH → Butyryl-ACP (n-C4:0ACP) + NADP+  (cytosol)
   Genes: fabI

136. 3-oxoacyl-[acyl-carrier-protein] reductase (n-C4:0) (3OAR40), EC 1.1.1.100
   Acetoacetyl-ACP + H+ + NADPH → (3R)-3-Hydroxyacyl-[acyl-carrier protein] + NADP+  (cytosol)
   Genes: fabG

137. 3-oxoacyl-[acyl-carrier-protein] reductase (n-C4:0) (3OAR40_rev), EC 1.1.1.100
   (3R)-3-Hydroxyacyl-[acyl-carrier protein] + NADP+ → Acetoacetyl-ACP + H+ + NADPH  (cytosol)
   Genes: fabG

138. D-alanine-D-alanine ligase (reversible) (ALAALAr), EC 6.3.2.4
   2 D-Alanine + ATP → ADP + D-Alanyl-D-alanine + H+ + Phosphate  (cytosol)
   Genes: ddlA or ddlB

139. D-alanine-D-alanine ligase (reversible) (ALAALAr_rev), EC 6.3.2.4
   ADP + D-Alanyl-D-alanine + H+ + Phosphate → 2 D-Alanine + ATP  (cytosol)
   Genes: ddlA or ddlB

140. GDP-mannose mannosyl hydrolase (GDPMNH)
   GDP-D-mannose + H2O → GDP + H+ + D-Mannose  (cytosol)
   Genes: gmm

141. GDP-mannose phyrophosphatase (GDPMNP), EC 3.6.1.-, 3.6.1.21
   GDP-D-mannose + H2O → GMP + 2 H+ + D-Mannose 1-phosphate  (cytosol)
   Genes: nudK

142. mannose-1-phosphate guanylyltransferase (GDP) (MAN1PT2), EC 2.7.7.22
   GDP + H+ + D-Mannose 1-phosphate → GDP-D-mannose + Phosphate  (cytosol)
   Genes: cpsB